One subsystem of Path2Models BMID000000140789, a genome-scale metabolic model of Cyanothece sp. (strain ATCC 51142): 3 reactions and 3 genes.
The model assigns no subsystems; reactions are grouped by the KEGG pathway of their KEGG reaction, so a group may be only a fragment of its pathway. Arrows are two-way because the pipeline did not curate directions.

reaction | equation | compartment | EC | gene rule | PMID
alpha-Pinene dehydrogenase | H2O + Myrtenol + an oxidized electron acceptor ⇌ AH2 + dioxygen + alpha-pinene | intracellular | 1.14.-.- | cce_1024 | -
alpha-Pinene monooxygenase | H2O + pinocarveol ⇌ 2 H(+) + dioxygen + alpha-pinene + 2 e(-) | intracellular | 1.14.-.- | cce_1024 | -
Aldehyde:NAD+ oxidoreductase | H2O + perillyl aldehyde + NAD(+) ⇌ 2 H(+) + NADH(2-) + perillate | intracellular | 1.2.1.3 | cce_2680 or cce_3229 | -

Genes: cce_1024, cce_2680, cce_3229

Subsystem: Limonene and pinene degradation